One subsystem of AGORA2 Mycobacterium abscessus 3A 0930 R, a genome-scale metabolic model of Mycobacterium abscessus 3A 0930 R, version 2.01: 6 reactions and 6 genes.
Reactions are grouped by the subsystem they have in other AGORA2 strains.

reaction | equation | compartment | EC | gene rule | PMID
D-Fructose 1-Phosphate D-Glyceraldehyde-3-Phosphate-Lyase | D-Fructose 1-phosphate <=> Dihydroxyacetone phosphate + D-Glyceraldehyde | cytoplasm | 4.1.2.13 | HJ98_RS04090 | -
Phosphomannomutase | D-Mannose 1-phosphate <=> D-Mannose 6-phosphate | cytoplasm | 5.4.2.8 | HJ98_RS07565 | -
Mannose-6-Phosphate Isomerase | D-Mannose 6-phosphate <=> D-Fructose 6-phosphate | cytoplasm | 5.3.1.8 | HJ98_RS07575 | -
D-Fructose-6-phosphate D-erythrose-4-phosphate-lyase | D-Fructose 6-phosphate + phosphate => Acetyl phosphate + D-Erythrose 4-phosphate + H2O | cytoplasm | 4.1.2.22 | HJ98_RS13275 | -
D-Sorbitol Dehydrogenase (D-Fructose Producing) | NAD+ + D-glucitol => D-Fructose + H+ + NADH | cytoplasm | 1.1.1.14, 1.1.1.15 | HJ98_RS22995 | -
Hexokinase (D-Fructose:ATP) | ATP + D-Fructose => ADP + D-Fructose 6-phosphate + H+ | cytoplasm | 2.7.1.1, 2.7.1.4 | HJ98_RS24130 | -

Subsystem: Fructose and mannose metabolism